One subsystem of 193567.3 (emmamglass/PATHGENN), a genome-scale metabolic model of Streptococcus pyogenes SSI-1: 3 reactions and 3 genes.
The model file names no subsystems; reactions are grouped by the subsystem or pathway that their identifiers have in BiGG, VMH, KEGG or MetaCyc, so a group may be only a fragment of its pathway.
The model names genes by KEGG entries, such as too:C7K38_03785. These are probably homologs, not this organism's own genes.

1. Catechol:oxygen 2,3-oxidoreductase(decyclizing), EC 1.13.11.2
   Catechol + O2 => 2-Hydroxymuconic semialdehyde + H+  (cytosol)
   Genes: too:C7K38_03785 or spg:SpyM3_1789

2. 2,3-dihydroxybenzenesulfonate 2,3-dioxygenase, EC 1.13.11.2
   3-Sulfocatechol + H2O + O2 => Sulfite + 2-Hydroxymuconate + 2 H+  (cytosol)
   Genes: too:C7K38_03785 or spg:SpyM3_1789

3. 4-oxalocrotonate tautomerase, EC 5.3.2.-, 5.3.2.6
   2-Hydroxymuconate <=> 4-Oxalocrotonate  (cytosol)
   Genes: spy:SPy_1139

Genes: too:C7K38_03785, spg:SpyM3_1789, spy:SPy_1139

Subsystem: Benzoate degradation